Benzoate degradation in Enterobacter nov ERR2221350
Subsystem of AGORA2 Enterobacter nov ERR2221350, a genome-scale metabolic model of Enterobacter nov ERR2221350, version 2.01. It holds 6 reactions and 11 genes.

1. 4-oxalocrotonate tautomerase, EC 5.3.2.6
   2-Hydroxymuconate ⇌ 4-Oxalocrotonate  (cytosol)
   Genes: ERR2221350.contigs.RAST.CDS.6058 or ERR2221350.contigs.RAST.CDS.4411

2. protocatechuate 3,4-dioxygenase, EC 1.13.11.3
   Protocatechuate + O2 → 3-Carboxy-cis,cis-muconate + 2 H+  (cytosol)
   Genes: ERR2221350.contigs.RAST.CDS.1828 or ERR2221350.contigs.RAST.CDS.1827

3. 2-Carboxy-2,5-dihydro-5-oxofuran-2-acetate lyase (decyclizing), EC 5.5.1.2
   2-Carboxy-2,5-dihydro-5-oxofuran-2-acetate ⇌ 3-Carboxy-cis,cis-muconate + H+  (cytosol)
   Genes: ERR2221350.contigs.RAST.CDS.4616

4. 4-carboxymuconolactone decarboxylase, EC 4.1.1.44
   2-Carboxy-2,5-dihydro-5-oxofuran-2-acetate + H+ → 5-Oxo-4,5-dihydrofuran-2-acetate + CO2  (cytosol)
   Genes: ERR2221350.contigs.RAST.CDS.2563 or ERR2221350.contigs.RAST.CDS.4614 or ERR2221350.contigs.RAST.CDS.5465 or ERR2221350.contigs.RAST.CDS.6041

5. 3-oxoadipate enol-lactone hydrolase, EC 3.1.1.24
   5-Oxo-4,5-dihydrofuran-2-acetate + H2O → 3-Oxoadipate + H+  (cytosol)
   Genes: ERR2221350.contigs.RAST.CDS.4615

6. muconate cycloisomerase, EC 5.5.1.1
   cis,cis-Muconate + H+ ⇌ mucolactone  (cytosol)
   Genes: ERR2221350.contigs.RAST.CDS.2891

Genes: ERR2221350.contigs.RAST.CDS.6058, ERR2221350.contigs.RAST.CDS.4411, ERR2221350.contigs.RAST.CDS.1828, ERR2221350.contigs.RAST.CDS.1827, ERR2221350.contigs.RAST.CDS.2563, ERR2221350.contigs.RAST.CDS.4614, ERR2221350.contigs.RAST.CDS.5465, ERR2221350.contigs.RAST.CDS.6041, ERR2221350.contigs.RAST.CDS.2891, ERR2221350.contigs.RAST.CDS.4615, ERR2221350.contigs.RAST.CDS.4616